Butanoate metabolism in Staphylococcus aureus M0513
Subsystem of AGORA2 Staphylococcus aureus M0513, a genome-scale metabolic model of Staphylococcus aureus M0513, version 2.01. It holds 4 reactions and 5 genes.

- (S)-2-Acetolactate + proton → (R)-Acetoin + Carbon dioxide in the cytosol. acetolactate decarboxylase (EC 4.1.1.5), encoded by UIG_RS14860 or UIG_RS13020. MetaNetX MNXR79588.
- (R)-Acetoin + Coenzyme A + Nicotinamide adenine dinucleotide ⇌ Acetaldehyde + Acetyl-CoA + proton + Nicotinamide adenine dinucleotide - reduced in the cytosol. acetoin dehydrogenase complex (EC 2.3.1.190), no gene assigned. MetaNetX MNXR9077.
- R R 2 3 Butanediol + Nicotinamide adenine dinucleotide ⇌ (R)-Acetoin + proton + Nicotinamide adenine dinucleotide - reduced in the cytosol. R R butanediol dehydrogenase (EC 1.1.1.4), encoded by UIG_RS11905. MetaNetX MNXR79587.
- crotonoyl-CoA(4-) + proton + Nicotinamide adenine dinucleotide - reduced ⇌ Butanoyl-CoA + Nicotinamide adenine dinucleotide in the cytosol. acyl-CoA dehydrogenase (butanoyl-CoA) (EC 1.3.8.1), encoded by UIG_RS11670 or UIG_RS14500. MetaNetX MNXR410.

Genes: UIG_RS14860, UIG_RS13020, UIG_RS11670, UIG_RS14500, UIG_RS11905